One subsystem of KBase model GCF_000576555.1, a genome-scale metabolic model of Hymenobacter swuensis DY53: 3 reactions and 1 gene.
The model file names no subsystems; reactions are grouped by the subsystem or pathway that their identifiers have in BiGG, VMH, KEGG or MetaCyc, so a group may be only a fragment of its pathway.

1. Geranylgeranyl-diphosphate:geranylgeranyl-diphosphate geranylgeranyltransferase, EC 2.5.1.32, 2.5.1.99
   2 Geranylgeranyl diphosphate -> PPi + H+ + Prephytoene diphosphate  (cytosol)
   Genes: HSW_RS07115

2. prephytoene diphosphate:geranylgeranyl-diphosphate geranylgeranyltransferase, EC 2.5.1.32
   Prephytoene diphosphate -> PPi + H+ + 15-cis-Phytoene  (cytosol)
   Genes: HSW_RS07115

3. prephytoene diphosphate:geranylgeranyl-diphosphate geranylgeranyltransferase, EC 2.5.1.32
   Prephytoene diphosphate -> PPi + H+ + Phytoene  (cytosol)
   Genes: HSW_RS07115

Subsystem: Carotenoid biosynthesis